NAD(P)/NADPH interconversion in Hyphomicrobium nitrativorans
Subsystem of Hyphomicrobium-nitrativorans (paromita98/RECONSTRUCTION-OF-GENOME-SCALE-METABOLIC-MODEL), a genome-scale metabolic model of Hyphomicrobium nitrativorans. It holds 10 reactions and 7 genes.

reaction | equation | compartment | EC | gene rule | PMID
rxn00077_c0: ATP:NAD+ 2'-phosphotransferase | ATP + NAD -> H+ + ADP + NADP | cytosol | 2.7.1.23 | NC_022997_1_2642339_2643034 | -
rxn00078_c0: ATP:NADH 2'-phosphotransferase | ATP + NADH -> H+ + ADP + NADPH | cytosol | 2.7.1.86, 2.7.1.96 | NC_022997_1_2642285_2643034 | -
rxn05747_c0: quinone reductase | H+ + NADH + Menaquinone 7 -> NAD + mql7 | cytosol | 1.6.5.2 | - | -
rxn06108_c0: NADH:ubiquinone oxidoreductase | H+ + NADH + Q -> NAD + QH2 | cytosol | 1.6.5.9 | (NC_022997_1_2661061_2659628 or NC_022997_1_3335278_3334091) and NC_022997_1_3326978_3325806 and NC_022997_1_3329219_3327303 and NC_022997_1_3331882_3330875 | -
rxn08976_c0: quinone reductase | H+ + NADH + 2-Demethylmenaquinone 8 -> NAD + 2-Demethylmenaquinol 8 | cytosol | 1.6.5.2 | - | -
rxn10056_c0: NAD kinase (GTP) | NAD + GTP -> H+ + NADP + GDP | cytosol | 2.7.1.23 | NC_022997_1_2642339_2643034 | -
rxn10057_c0: NAD kinase (dATP) | NAD + dATP -> H+ + NADP + dADP | cytosol | 2.7.1.23 | NC_022997_1_2642339_2643034 | -
rxn10058_c0: NAD kinase (dGTP) | NAD + dGTP -> H+ + NADP + dGDP | cytosol | 2.7.1.23 | NC_022997_1_2642339_2643034 | -
rxn10059_c0: NAD kinase (dCTP) | NAD + dCTP -> H+ + NADP + dCDP | cytosol | 2.7.1.23 | NC_022997_1_2642339_2643034 | -
rxn10060_c0: NAD kinase (dTTP) | NAD + TTP -> H+ + NADP + dTDP | cytosol | 2.7.1.23 | NC_022997_1_2642339_2643034 | -

Genes: NC_022997_1_2642339_2643034, NC_022997_1_2642285_2643034, NC_022997_1_2661061_2659628, NC_022997_1_3335278_3334091, NC_022997_1_3326978_3325806, NC_022997_1_3329219_3327303, NC_022997_1_3331882_3330875